AGORA2 Bacillus subtilis subsp subtilis 6051 HGW: Biotin metabolism
Organism: Bacillus subtilis subsp subtilis 6051 HGW
5 reactions and 7 genes.

1. 8-amino-7-oxononanoate synthase, EC 2.3.1.47
   L-alanine + H+ + Pimeloyl-CoA <-> 8-Amino-7-oxononanoate + CO2 + CoA  (cytosol)
   Genes: BSU6051_RS15560

2. adenosylmethionine-8-amino-7-oxononanoate transaminase, EC 2.6.1.62
   8-Amino-7-oxononanoate + S-Adenosyl-L-methionine <-> S-Adenosyl-4-methylthio-2-oxobutanoate + 7,8-Diaminononanoate  (cytosol)
   Genes: BSU6051_RS15565

3. dethiobiotin synthase, EC 6.3.3.3
   ATP + CO2 + 7,8-Diaminononanoate -> ADP + Dethiobiotin + 3 H+ + phosphate  (cytosol)
   Genes: BSU6051_RS15555

4. Biotin synthase, EC 2.8.1.6
   S-Adenosyl-L-methionine + Dethiobiotin + Sulfur -> Biotin + 5-Deoxyadenosine + H+ + L-methionine  (cytosol)
   Genes: BSU6051_RS15550

5. biotin-carboxyl-carrier-protein:carbon-dioxide ligase (ADP-forming)
   Holocarboxylase (biotin covalent bound to Lys residue of apoC) + ATP + Bicarbonate -> ADP + Carboxybiotin-carboxyl-carrier protein + H+ + phosphate  (cytosol)
   Genes: BSU6051_RS12655 and unknown gene and BSU6051_RS11705 and BSU6051_RS12660